Lysine metabolism in Streptomyces coelicolor A3(2)
Subsystem of EcscoGEM (Sco-GEM), a genome-scale metabolic model of Streptomyces coelicolor A3(2). It holds 5 reactions.
The model file names no subsystems; reactions are grouped by the subsystem or pathway that their identifiers have in BiGG, VMH, KEGG or MetaCyc, so a group may be only a fragment of its pathway.

reaction | equation | compartment | EC | gene rule | PMID
GLCOAS: glutaryl-CoA synthetase | ATP + Coenzyme A + Glutarate => ADP + Glutaryl-CoA + Phosphate | cytoplasm | 6.2.1.6 | - | -
APTNAT: 5-aminopentanoate:2-oxoglutarate aminotransferase | 5-Aminopentanoate + 2-Oxoglutarate => L-Glutamate + 5-Oxopentanoate | cytoplasm | 2.6.1.48 | - | -
APTNAT_REV: 5-aminopentanoate:2-oxoglutarate aminotransferase (reversible) | L-Glutamate + 5-Oxopentanoate => 5-Aminopentanoate + 2-Oxoglutarate | cytoplasm | 2.6.1.48 | - | -
DAPAT: Cadaverine aminotranferase | 1,5-Diaminopentane + 2-Oxoglutarate => L-Glutamate + H2O + H+ + Piperideine | cytoplasm | - | - | -
PPRDNDH: Piperideine dehydrogenase | 2 H2O + Nicotinamide adenine dinucleotide + Piperideine => 5-Aminopentanoate + H+ + Nicotinamide adenine dinucleotide - reduced | cytoplasm | 1.5.1 | - | -